Cardiolipin Biosynthesis CL(18:0/18:1(9Z)/20:4(8Z,11Z,14Z,17Z)/20:4(8Z,11Z,14Z,17Z)) (SMP0084517, PW085535)

Organism: Caenorhabditis elegans
Category: Metabolite Pathway / Metabolic

Summary
Cardiolipin (CL) is an important component of the inner mitochondrial membrane where it constitutes about 20% of the total lipid composition. It is essential for the optimal function of numerous enzymes that are involved in mitochondrial energy metabolism (Wikipedia). Cardiolipin biosynthesis occurs mainly in the mitochondria, but there also exists an alternative synthesis route for CDP-diacylglycerol that takes place in the endoplasmic reticulum. This second route may supplement this pathway. All membrane-localized enzymes are coloured dark green in the image. First, dihydroxyacetone phosphate (or glycerone phosphate) from glycolysis is used by the cytosolic enzyme glycerol-3-phosphate dehydrogenase [NAD(+)] to synthesize sn-glycerol 3-phosphate. Second, the mitochondrial outer membrane enzyme glycerol-3-phosphate acyltransferase esterifies an acyl-group to the sn-1 position of sn-glycerol 3-phosphate to form 1-acyl-sn-glycerol 3-phosphate (lysophosphatidic acid or LPA). Third, the enzyme 1-acyl-sn-glycerol-3-phosphate acyltransferase converts LPA into phosphatidic acid (PA or 1,2-diacyl-sn-glycerol 3-phosphate) by esterifying an acyl-group to the sn-2 position of the glycerol backbone. PA is then transferred to the inner mitochondrial membrane to continue cardiolipin synthesis. Fourth, magnesium-dependent phosphatidate cytidylyltransferase catalyzes the conversion of PA into CDP-diacylglycerol. Fifth, CDP-diacylglycerol--glycerol-3-phosphate 3-phosphatidyltransferase synthesizes phosphatidylglycerophosphate (PGP). Sixth, phosphatidylglycerophosphatase and protein-tyrosine phosphatase dephosphorylates PGP to form phosphatidylglycerol (PG). Last, cardiolipin synthase catalyzes the synthesis of cardiolipin by transferring a phosphatidyl group from a second CDP-diacylglycerol to PG.

Steps
1. NADH + Dihydroxyacetone phosphate + Hydrogen Ion => NAD + Glycerol 3-phosphate; enzyme: Glycerol-3-phosphate dehydrogenase [NAD(+)], cytoplasmic (gpdh-2)
2. Stearoyl-CoA + Glycerol 3-phosphate => Coenzyme A + LPA(18:0/0:0); enzyme: Probable glycerol-3-phosphate acyltransferase, mitochondrial (acl-6)
3. LPA(18:0/0:0) + Oleoyl-CoA => Coenzyme A + PA(18:0/18:1(9Z)); enzyme: Putative 1-acyl-sn-glycerol-3-phosphate acyltransferase acl-1 (acl-1)
4. Transport: PA(18:0/18:1(9Z)) [Mitochondrial Outer Membrane] => PA(18:0/18:1(9Z)) [Mitochondrial Inner Membrane]
5. Cytidine triphosphate + PA(18:0/18:1(9Z)) => CDP-DG(18:0/18:1(9Z)) + Pyrophosphate; enzyme: Phosphatidate cytidylyltransferase (cdgs-1); EC 2.7.7.41
6. CDP-DG(18:0/18:1(9Z)) + Glycerol 3-phosphate => Cytidine monophosphate + PGP(18:0/18:1(9Z)); enzyme: CDP-diacylglycerol--glycerol-3-phosphate 3-phosphatidyltransferase (pgs-1); EC 2.7.8.5
7. Water + PGP(18:0/18:1(9Z)) => PG(18:0/18:1(9Z)) + Phosphate; enzyme: Uncharacterized protein (F13D11.3)
8. PG(18:0/18:1(9Z)) + CDP-DG(20:4(8Z,11Z,14Z,17Z)/20:4(8Z,11Z,14Z,17Z)) => Cytidine monophosphate + CL(18:0/18:1(9Z)/20:4(8Z,11Z,14Z,17Z)/20:4(8Z,11Z,14Z,17Z)); enzyme: Probable cardiolipin synthase (CMP-forming) (crls-1)

Linked pathways
Glycolysis via Dihydroxyacetone phosphate

Proteins
Probable glycerol-3-phosphate dehydrogenase 2 (gpdh-2, P34517); Probable cardiolipin synthase (CMP-forming) (crls-1, O01916); Uncharacterized protein (F13D11.3, Q19388); CDP-diacylglycerol--glycerol-3-phosphate 3-phosphatidyltransferase (pgs-1, Q9BL79); Phosphatidate cytidylyltransferase (cdgs-1, P53439); Putative 1-acyl-sn-glycerol-3-phosphate acyltransferase acl-1 (acl-1, Q93841); Probable glycerol-3-phosphate acyltransferase, mitochondrial (acl-6, Q22949)

Metabolites
CDP-DG(18:0/18:1(9Z)); CDP-DG(20:4(8Z,11Z,14Z,17Z)/20:4(8Z,11Z,14Z,17Z)); CL(18:0/18:1(9Z)/20:4(8Z,11Z,14Z,17Z)/20:4(8Z,11Z,14Z,17Z)); Coenzyme A; Cytidine monophosphate; Cytidine triphosphate; Dihydroxyacetone phosphate; Glycerol 3-phosphate; Hydrogen Ion; LPA(18:0/0:0); NAD; NADH; Oleoyl-CoA; PA(18:0/18:1(9Z)); PG(18:0/18:1(9Z)); PGP(18:0/18:1(9Z)); Phosphate; Pyrophosphate; Stearoyl-CoA; Water

References
PMID 22409430, PMID 28978773, PMID 26121959, PMID 7906398, PMID 9851916, PMID 24449268